pfal (Chenmengpin/computational-biology): Terpenoid backbone biosynthesis
Organism: Plasmodium falciparum 3D7
13 reactions and 4 genes.

1. isopentenyl-diphosphate D-isomerase, EC 5.3.3.2
   Isopentenyldiphosphate <=> Dimethylallyldiphosphate  (cytosol)

2. dimethylallyltranstransferase, EC 2.5.1.1
   Dimethylallyldiphosphate + Isopentenyldiphosphate => Geranyldiphosphate + Diphosphate  (cytosol)
   Genes: FPPS/GGPPS

3. geranyltranstransferase, EC 2.5.1.10
   Geranyldiphosphate + Isopentenyldiphosphate => Farnesyldiphosphate + Diphosphate  (cytosol)
   Genes: FPPS/GGPPS

4. farnesyltranstransferase, EC 2.5.1.29
   Farnesyldiphosphate + Isopentenyldiphosphate => Geranylgeranyldiphosphate + Diphosphate  (cytosol)
   Genes: FTB

5. geranylgeranyltranstransferase, EC 2.5.1.81
   Geranylgeranyldiphosphate + Isopentenyldiphosphate => all-trans-Pentaprenyldiphosphate + Diphosphate  (cytosol)
   Genes: OPP

6. trans-pentaprenyl trans transferase, EC 2.5.1.-
   Isopentenyldiphosphate + all-trans-Pentaprenyldiphosphate => all-trans-Hexaprenyldiphosphate + Diphosphate  (cytosol)
   Genes: OPP

7. trans-hexaprenyltranstransferase, EC 2.5.1.-
   all-trans-Hexaprenyldiphosphate + Isopentenyldiphosphate => all-trans-Heptaprenyldiphosphate + Diphosphate  (cytosol)
   Genes: OPP

8. trans-heptaprenyltranstransferase
   all-trans-Heptaprenyldiphosphate + Isopentenyldiphosphate => all-trans-Octaprenyldiphosphate + Diphosphate  (cytosol)
   Genes: OPP

9. farnesyltranstransferase(trans,trans,cis-geranylgeranyldiphosphate-generating), EC 2.5.1.-
   Farnesyldiphosphate + Isopentenyldiphosphate => Diphosphate + trans,trans,cis-Geranylgeranyldiphosphate  (cytosol)
   Genes: FTB

10. Dodecaprenyl-diphosphatesynthase
   8 Isopentenyldiphosphate + trans,trans,cis-Geranylgeranyldiphosphate => Dodecaprenyldiphosphate + 8 Diphosphate  (cytosol)

11. Dodecaprenyl-diphosphatereductase
   Dodecaprenyldiphosphate + H+ + Nicotinamide adenine dinucleotide phosphate-reduced <=> Dolichol(12subunits)diphosphate + NADP+  (cytosol)

12. undecaprenyl-diphosphate synthase
   7 Isopentenyldiphosphate + trans,trans,cis-Geranylgeranyldiphosphate => 7 Diphosphate + Undecaprenyldiphosphate  (cytosol)
   Genes: CPT

13. undecaprenyl-diphosphate reductase
   H+ + Nicotinamide adenine dinucleotide phosphate-reduced + Undecaprenyldiphosphate <=> Dolichol(11subunits)diphosphate + NADP+  (cytosol)

Genes: FPPS/GGPPS, FTB, OPP, CPT